One subsystem of AGORA2 Streptococcus agalactiae CCUG 19094, a genome-scale metabolic model of Streptococcus agalactiae CCUG 19094, version 2.01: 470 reactions and 127 genes (part 2 of 3).

reaction | equation | compartment | EC | gene rule | PMID
Glucuronate transport in via proton symport cerivastatin-M23-glucuronide | cerivastatin-M23-glucuronide [extracellular space] + proton [extracellular space] => cerivastatin-M23-glucuronide [cytosol] + proton [cytosol] | several | - | - | -
L-cysteine transport via ABC system | ATP [cytosol] + L-cysteine [extracellular space] + Water [cytosol] => ADP [cytosol] + L-cysteine [cytosol] + proton [cytosol] + hydrogenphosphate [cytosol] | several | 3.6.3.21 | 1154807.3.194_19.peg or 1154807.3.195_20.peg or 1154807.3.871_19.peg | -
Glucuronate transport in via proton symport Deaminated Amiodarone Glucuronide (M14) | Deaminated Amiodarone Glucuronide (M14) [extracellular space] + proton [extracellular space] => Deaminated Amiodarone Glucuronide (M14) [cytosol] + proton [cytosol] | several | - | - | -
beta-glucuronidase reaction product export Deaminated Amiodarone (M5) | Deaminated Amiodarone (M5) [cytosol] => Deaminated Amiodarone (M5) [extracellular space] | several | - | - | -
diacetyl transport out via proton antiport | Diacetyl [cytosol] + proton [extracellular space] => Diacetyl [extracellular space] + proton [cytosol] | several | - | - | -
M-diaminopimelic acid ABC transport | meso-2,6-Diaminoheptanedioate [extracellular space] + ATP [cytosol] + Water [cytosol] => meso-2,6-Diaminoheptanedioate [cytosol] + ADP [cytosol] + proton [cytosol] + hydrogenphosphate [cytosol] | several | - | - | -
Glucuronate transport in via proton symport Diclofenac Acyl Glucuronide | Diclofenac Acyl Glucuronide [extracellular space] + proton [extracellular space] => Diclofenac Acyl Glucuronide [cytosol] + proton [cytosol] | several | - | - | -
beta-glucuronidase reaction product export Diclofenac | Diclofenac [cytosol] => Diclofenac [extracellular space] | several | - | - | -
Glucuronate transport in via proton symport Di-N-Desethylamiodarone Glucuronide Conjugate (DDEA_Glc) | Di-N-Desethylamiodarone Glucuronide Conjugate (DDEA_Glc) [extracellular space] + proton [extracellular space] => Di-N-Desethylamiodarone Glucuronide Conjugate (DDEA_Glc) [cytosol] + proton [cytosol] | several | - | - | -
beta-glucuronidase reaction product export Di-N-Desethylamiodarone (DDEA) | Di-N-Desethylamiodarone (DDEA) [cytosol] => Di-N-Desethylamiodarone (DDEA) [extracellular space] | several | - | - | -
Glucuronate transport in via proton symport Desmethylastemozole Glucuronide | Desmethylastemozole Glucuronide [extracellular space] + proton [extracellular space] => Desmethylastemozole Glucuronide [cytosol] + proton [cytosol] | several | - | - | -
beta-glucuronidase reaction product export Desmethylastemizole | Desmethylastemizole [cytosol] => Desmethylastemizole [extracellular space] | several | - | - | -
Gemcitabine (2,2-difluorodeoxycytidine) Purine nucleoside ABC transporter | ATP [cytosol] + Gemcitabine [extracellular space] + Water [cytosol] => ADP [cytosol] + Gemcitabine [cytosol] + proton [cytosol] + hydrogenphosphate [cytosol] | several | - | 1154807.3.579_25.peg or 1154807.3.580_24.peg or 1154807.3.581_23.peg or 1154807.3.582_22.peg or 1154807.3.588_23.peg | -
2,2-Difluorodeoxyuridine export | 2,2-Difluorodeoxyuridine [cytosol] => 2,2-Difluorodeoxyuridine [extracellular space] | several | - | 1154807.3.579_25.peg or 1154807.3.580_24.peg or 1154807.3.581_23.peg or 1154807.3.582_22.peg or 1154807.3.588_23.peg | -
Glucuronate transport in via proton symport Digoxin 16-Glucuronide | Digoxin 16-Glucuronide [extracellular space] + proton [extracellular space] => Digoxin 16-Glucuronide [cytosol] + proton [cytosol] | several | - | - | -
beta-glucuronidase reaction product export Digoxin | Digoxin [cytosol] => Digoxin [extracellular space] | several | - | - | -
Glucuronate transport in via proton symport Deleobuvir Glucuronide | Deleobuvir Glucuronide [extracellular space] + proton [extracellular space] => Deleobuvir Glucuronide [cytosol] + proton [cytosol] | several | - | - | -
beta-glucuronidase reaction product export Deleobuvir | Deleobuvir [cytosol] => Deleobuvir [extracellular space] | several | - | - | -
beta-glucuronidase reaction product export 5-O-Desmethyl Donepezil | 5-O-Desmethyl Donepezil [cytosol] => 5-O-Desmethyl Donepezil [extracellular space] | several | - | - | -
beta-glucuronidase reaction product export 6-O-Desmethyldonepezil | 6-O-Desmethyldonepezil [cytosol] => 6-O-Desmethyldonepezil [extracellular space] | several | - | - | -
Glucuronate transport in via proton symport Donepezil Metabolite M11 | Donepezil Metabolite M11 [extracellular space] + proton [extracellular space] => Donepezil Metabolite M11 [cytosol] + proton [cytosol] | several | - | - | -
Glucuronate transport in via proton symport Donepezil Metabolite M12 | Donepezil Metabolite M12 [extracellular space] + proton [extracellular space] => Donepezil Metabolite M12 [cytosol] + proton [cytosol] | several | - | - | -
Glucuronate transport in via proton symport Donepezil Metabolite M13 | Donepezil Metabolite M13 [extracellular space] + proton [extracellular space] => Donepezil Metabolite M13 [cytosol] + proton [cytosol] | several | - | - | -
Glucuronate transport in via proton symport Donepezil Metabolite M14 | Donepezil Metabolite M14 [extracellular space] + proton [extracellular space] => Donepezil Metabolite M14 [cytosol] + proton [cytosol] | several | - | - | -
beta-glucuronidase reaction product export Donepezil Metabolite M9 | Donepezil Metabolite M9 [cytosol] => Donepezil Metabolite M9 [extracellular space] | several | - | - | -
Glucuronate transport in via proton symport Etravarine Dihydroxylated Glucuronide | Etravarine Dihydroxylated Glucuronide [extracellular space] + proton [extracellular space] => Etravarine Dihydroxylated Glucuronide [cytosol] + proton [cytosol] | several | - | - | -
beta-glucuronidase reaction product export Etravarine Dihydroxylated (M4  M5  M6) | Etravarine Dihydroxylated (M4, M5, M6) [cytosol] => Etravarine Dihydroxylated (M4, M5, M6) [extracellular space] | several | - | - | -
Glucuronate transport in via proton symport Dihydroxyvoriconazole Glucuronide | Dihydroxyvoriconazole Glucuronide [extracellular space] + proton [extracellular space] => Dihydroxyvoriconazole Glucuronide [cytosol] + proton [cytosol] | several | - | - | -
beta-glucuronidase reaction product export Dihydroxyvoriconazole | Dihydroxyvoriconazole [cytosol] => Dihydroxyvoriconazole [extracellular space] | several | - | - | -
Deoxyribose transport via ABC system | ATP [cytosol] + 2-deoxy-D-ribose [extracellular space] + Water [cytosol] => ADP [cytosol] + 2-deoxy-D-ribose [cytosol] + proton [cytosol] + hydrogenphosphate [cytosol] | several | - | SAG0051_RS114700 and SAG0051_RS114705 and SAG0051_RS114715 and SAG0051_RS114710 | -
Glucuronate transport in via proton symport Dextrorphan O-Glucuronide | Dextrorphan O-Glucuronide [extracellular space] + proton [extracellular space] => Dextrorphan O-Glucuronide [cytosol] + proton [cytosol] | several | - | - | -
beta-glucuronidase reaction product export Dextrorphan | Dextrorphan [cytosol] => Dextrorphan [extracellular space] | several | - | - | -
D-Lactate Transport via Proton Symport | proton [extracellular space] + D-lactate [extracellular space] <=> proton [cytosol] + D-lactate [cytosol] | several | - | - | -
Glucuronate transport in via proton symport Efavirenz Glucuronide | Efavirenz Glucuronide [extracellular space] + proton [extracellular space] => Efavirenz Glucuronide [cytosol] + proton [cytosol] | several | - | - | -
beta-glucuronidase reaction product export Efavirenz | Efavirenz [cytosol] => Efavirenz [extracellular space] | several | - | - | -
Glucuronate transport in via proton symport Eltrombopag Glucuronide (M2) | Eltrombopag Glucuronide (M2) [extracellular space] + proton [extracellular space] => Eltrombopag Glucuronide (M2) [cytosol] + proton [cytosol] | several | - | - | -
Glucuronate transport in via proton symport Eltrombopag M3 (Glucuronide Conjugate) | Eltrombopag M3 (Glucuronide Conjugate) [extracellular space] + proton [extracellular space] => Eltrombopag M3 (Glucuronide Conjugate) [cytosol] + proton [cytosol] | several | - | - | -
Glucuronate transport in via proton symport Eltrombopag M4 (Glucuronide Conjugate) | Eltrombopag M4 (Glucuronide Conjugate) [extracellular space] + proton [extracellular space] => Eltrombopag M4 (Glucuronide Conjugate) [cytosol] + proton [cytosol] | several | - | - | -
beta-glucuronidase reaction product export Eltrombopag | Eltrombopag [cytosol] => Eltrombopag [extracellular space] | several | - | - | -
beta-glucuronidase reaction product export estradiol | Estradiol c [cytosol] => Estradiol c [extracellular space] | several | - | - | -
beta-glucuronidase reaction product export estriol | Estriol c [cytosol] => Estriol c [extracellular space] | several | - | - | -
beta-glucuronidase reaction product export estrone | Estrone cytosol [cytosol] => Estrone cytosol [extracellular space] | several | - | - | -
ethanol reversible transport via proton symport | Ethanol [extracellular space] + proton [extracellular space] <=> Ethanol [cytosol] + proton [cytosol] | several | - | - | -
Glucuronate transport in via proton symport Ezetimibe Glucuronide | Ezetimibe Glucuronide [extracellular space] + proton [extracellular space] => Ezetimibe Glucuronide [cytosol] + proton [cytosol] | several | - | - | -
beta-glucuronidase reaction product export Ezetimibe | Ezetimibe [cytosol] => Ezetimibe [extracellular space] | several | - | - | -
iron (II) transport via ABC system | ATP [cytosol] + Fe2+ [extracellular space] + Water [cytosol] => ADP [cytosol] + Fe2+ [cytosol] + proton [cytosol] + hydrogenphosphate [cytosol] | several | - | - | -
iron (III) transport via ABC system | ATP [cytosol] + Fe3+ [extracellular space] + Water [cytosol] => ADP [cytosol] + Fe3+ [cytosol] + proton [cytosol] + hydrogenphosphate [cytosol] | several | 3.6.3.30 | - | -
Ferrichrome transport via ABC module | ATP [cytosol] + Ferrichrome [extracellular space] + Water [cytosol] => ADP [cytosol] + Ferrichrome [cytosol] + proton [cytosol] + hydrogenphosphate [cytosol] | several | - | (unknown gene and SAG0051_RS112780 and unknown genes and (SAG0051_RS112790 or SAG0051_RS116965)) | -
iron (III) dicitrate transport via ABC system | ATP [cytosol] + 2 Citrate [extracellular space] + Fe3+ [extracellular space] + Water [cytosol] => ADP [cytosol] + 2 Citrate [cytosol] + Fe3+ [cytosol] + proton [cytosol] + hydrogenphosphate [cytosol] | several | - | SAG0051_RS112795 | -
formate transport via diffusion | Formate [extracellular space] <=> Formate [cytosol] | several | - | - | -
D-fructose transport via PEP:Pyr PTS | D-Fructose [extracellular space] + Phosphoenolpyruvate [cytosol] => D-Fructose 1-phosphate [cytosol] + Pyruvate [cytosol] | several | - | SAG0051_RS116710 and SAG0051_RS116710 and SAG0051_RS116710 and unknown gene and SAG0051_RS118735 | -
Glucuronate transport in via proton symport fluvstatin-glucuronide | fluvstatin-glucuronide [extracellular space] + proton [extracellular space] => fluvstatin-glucuronide [cytosol] + proton [cytosol] | several | - | - | -
Glucuronate transport in via proton symport des-isopropyl-dihydro-fluvastatin-tetranor-glucuronide | des-isopropyl-dihydro-fluvastatin-tetranor-glucuronide [extracellular space] + proton [extracellular space] => des-isopropyl-dihydro-fluvastatin-tetranor-glucuronide [cytosol] + proton [cytosol] | several | - | - | -
beta-glucuronidase reaction product export des-isopropyl-dihydro-fluvastatin-tetranor | des-isopropyl-dihydro-fluvastatin-tetranor [cytosol] => des-isopropyl-dihydro-fluvastatin-tetranor [extracellular space] | several | - | - | -
beta-glucuronidase reaction product export fluvastatin | fluvastatin [cytosol] => fluvastatin [extracellular space] | several | - | - | -
Galactitol transport via PEP:Pyr PTS | galactitol [extracellular space] + Phosphoenolpyruvate [cytosol] => Galactitol 1-phosphate [cytosol] + Pyruvate [cytosol] | several | - | SAG0051_RS119865 and SAG0051_RS118735 and unknown genes | -
D-galactose transport via ABC system | ATP [cytosol] + D-Galactose [extracellular space] + Water [cytosol] => ADP [cytosol] + D-Galactose [cytosol] + proton [cytosol] + hydrogenphosphate [cytosol] | several | 3.6.3.17 | - | -
D-glucosamine transport via PEP:Pyr PTS | D-Glucosamine [extracellular space] + Phosphoenolpyruvate [cytosol] => D-Glucosamine 6-phosphate [cytosol] + Pyruvate [cytosol] | several | - | SAG0051_RS118735 and unknown gene | -
gbbtn[c] ABC transport | ATP [cytosol] + gamma-butyrobetaine [extracellular space] + Water [cytosol] => ADP [cytosol] + gamma-butyrobetaine [cytosol] + proton [cytosol] + hydrogenphosphate [cytosol] | several | - | SAG0051_RS119900 and SAG0051_RS119905 and SAG0051_RS119905 | -
Glucuronate transport in via proton symport glucuronide-conjugate of 3-methoxy-acetaminophen | glucuronide-conjugate of 3-methoxy-acetaminophen [extracellular space] + proton [extracellular space] => glucuronide-conjugate of 3-methoxy-acetaminophen [cytosol] + proton [cytosol] | several | - | - | -
glucuronate transport in via proton symport | D-glucuronate [extracellular space] + proton [extracellular space] <=> D-glucuronate [cytosol] + proton [cytosol] | several | - | - | -
D-glucose transport via ABC system | ATP [cytosol] + D-glucose [extracellular space] + Water [cytosol] => ADP [cytosol] + D-glucose [cytosol] + proton [cytosol] + hydrogenphosphate [cytosol] | several | 3.6.3.17 | SAG0051_RS119535 | -
D-glucose transport via PEP:Pyr PTS | D-glucose [extracellular space] + Phosphoenolpyruvate [cytosol] => D-Glucose 6-phosphate [cytosol] + Pyruvate [cytosol] | several | - | unknown genes and SAG0051_RS118735 and unknown genes or (SAG0051_RS113290 and SAG0051_RS113290) | -
L-glutamine transport via ABC system | ATP [cytosol] + L-glutamine [extracellular space] + Water [cytosol] => ADP [cytosol] + L-glutamine [cytosol] + proton [cytosol] + hydrogenphosphate [cytosol] | several | 3.6.3.21 | 1154807.3.983_24.peg | -
Glucuronate transport in via proton symport Galantamine Glucuronide | Galantamine Glucuronide [extracellular space] + proton [extracellular space] => Galantamine Glucuronide [cytosol] + proton [cytosol] | several | - | - | -
beta-glucuronidase reaction product export Galantamine | Galantamine [cytosol] => Galantamine [extracellular space] | several | - | - | -
L-glutamate transport via proton symport, reversible | L-glutamate [extracellular space] + proton [extracellular space] <=> L-glutamate [cytosol] + proton [cytosol] | several | - | - | -
Glycyl-L-asparagine transport via ABC system | ATP [cytosol] + Glycyl-L-asparagine [extracellular space] + Water [cytosol] => ADP [cytosol] + Glycyl-L-asparagine [cytosol] + proton [cytosol] + hydrogenphosphate [cytosol] | several | - | SAG0051_RS114535 or (SAG0051_RS114545 or SAG0051_RS117515) or (SAG0051_RS114540 or SAG0051_RS117510) or (SAG0051_RS112640 or SAG0051_RS114555) | -
Glycyl-L-aspartate transport via ABC system | ATP [cytosol] + Glycyl-L-aspartate [extracellular space] + Water [cytosol] => ADP [cytosol] + Glycyl-L-aspartate [cytosol] + proton [cytosol] + hydrogenphosphate [cytosol] | several | - | SAG0051_RS114535 or (SAG0051_RS117515 or SAG0051_RS114545) or (SAG0051_RS117510 or SAG0051_RS114540) or (SAG0051_RS114555 or SAG0051_RS112640) | -
Glycine betaine transport via ABC system | ATP [cytosol] + glycine betaine [extracellular space] + Water [cytosol] => ADP [cytosol] + glycine betaine [cytosol] + proton [cytosol] + hydrogenphosphate [cytosol] | several | - | (SAG0051_RS119905 and SAG0051_RS119900 and SAG0051_RS119905) or SAG0051_RS115115 or SAG0051_RS0111475 or SAG0051_RS119900 | -
Glycine betaine transport via proton symport, reversible | glycine betaine [extracellular space] + proton [extracellular space] <=> glycine betaine [cytosol] + proton [cytosol] | several | - | SAG0051_RS112280 | -
glycerol-3-phosphate transport in via proton symport | Glycerol 3-phosphate [extracellular space] + proton [extracellular space] <=> Glycerol 3-phosphate [cytosol] + proton [cytosol] | several | - | WP_000914221.1 or SAG0051_RS117170 | -
Gly-Cys ABC transporter | ATP [cytosol] + Gly-Cys [extracellular space] + Water [cytosol] => ADP [cytosol] + Gly-Cys [cytosol] + proton [cytosol] + hydrogenphosphate [cytosol] | several | - | SAG0051_RS114535 or (SAG0051_RS114545 or SAG0051_RS117515) or (SAG0051_RS117510 or SAG0051_RS114540) or (SAG0051_RS114555 or SAG0051_RS112640) | -
Glycerol Transport via Channel | Glycerol [cytosol] <=> Glycerol [extracellular space] | several | - | SAG0051_RS121080 or QOR44_RS01580 [WP_000350763.1] or SAG0051_RS117900 | -
Glycyl-L-glutamine transport via ABC system | ATP [cytosol] + Glycyl-L-glutamine [extracellular space] + Water [cytosol] => ADP [cytosol] + Glycyl-L-glutamine [cytosol] + proton [cytosol] + hydrogenphosphate [cytosol] | several | - | SAG0051_RS114535 or (SAG0051_RS117515 or SAG0051_RS114545) or (SAG0051_RS117510 or SAG0051_RS114540) or (SAG0051_RS112640 or SAG0051_RS114555) | -
Glycyl-L-glutamate transport via ABC system | ATP [cytosol] + Glycyl-L-glutamate [extracellular space] + Water [cytosol] => ADP [cytosol] + Glycyl-L-glutamate [cytosol] + proton [cytosol] + hydrogenphosphate [cytosol] | several | - | SAG0051_RS114535 or (SAG0051_RS117515 or SAG0051_RS114545) or (SAG0051_RS114540 or SAG0051_RS117510) or (SAG0051_RS112640 or SAG0051_RS114555) | -
Transport of Glycylleucine by the Apical Pept1 Amino Acid Transporters | Glycylleucine [extracellular space] + proton [extracellular space] => Glycylleucine [cytosol] + proton [cytosol] | several | - | SAG0051_RS114535 or (SAG0051_RS114545 or SAG0051_RS117515) or (SAG0051_RS117510 or SAG0051_RS114540) or (SAG0051_RS112640 or SAG0051_RS114555) | -
Glycyl-L-methionine transport via ABC system | ATP [cytosol] + Glycyl-L-methionine [extracellular space] + Water [cytosol] => ADP [cytosol] + Glycyl-L-methionine [cytosol] + proton [cytosol] + hydrogenphosphate [cytosol] | several | - | SAG0051_RS114535 or (SAG0051_RS114545 or SAG0051_RS117515) or (SAG0051_RS114540 or SAG0051_RS117510) or (SAG0051_RS112640 or SAG0051_RS114555) | -
Glycyl-L-phenylalanine transport via ABC system | ATP [cytosol] + Glycylphenylalanine [extracellular space] + Water [cytosol] => ADP [cytosol] + Glycylphenylalanine [cytosol] + proton [cytosol] + hydrogenphosphate [cytosol] | several | - | SAG0051_RS114535 or (SAG0051_RS114545 or SAG0051_RS117515) or (SAG0051_RS114540 or SAG0051_RS117510) or (SAG0051_RS112640 or SAG0051_RS114555) | -
Glycyl-L-proline transport via ABC system | ATP [cytosol] + Glycylproline [extracellular space] + Water [cytosol] => ADP [cytosol] + Glycylproline [cytosol] + proton [cytosol] + hydrogenphosphate [cytosol] | several | - | SAG0051_RS114535 or (SAG0051_RS117515 or SAG0051_RS114545) or (SAG0051_RS114540 or SAG0051_RS117510) or (SAG0051_RS114555 or SAG0051_RS112640) | -
Glycyl-L-tyrosine transport via ABC system | ATP [cytosol] + Glycyl-L-tyrosine [extracellular space] + Water [cytosol] => ADP [cytosol] + Glycyl-L-tyrosine [cytosol] + proton [cytosol] + hydrogenphosphate [cytosol] | several | - | SAG0051_RS114535 or (SAG0051_RS117515 or SAG0051_RS114545) or (SAG0051_RS117510 or SAG0051_RS114540) or (SAG0051_RS112640 or SAG0051_RS114555) | -
Glucuronate transport in via proton symport Gemfibrozil 1-O-Beta-Glucuronide | Gemfibrozil 1-O-Beta-Glucuronide [extracellular space] + proton [extracellular space] => Gemfibrozil 1-O-Beta-Glucuronide [cytosol] + proton [cytosol] | several | - | - | -
Glucuronate transport in via proton symport M3 Glucuronide | M3 Glucuronide [extracellular space] + proton [extracellular space] => M3 Glucuronide [cytosol] + proton [cytosol] | several | - | - | -
beta-glucuronidase reaction product export Gemfibrozil M3 (Benzoic Acid Metabolite) | Gemfibrozil M3 (Benzoic Acid Metabolite) [cytosol] => Gemfibrozil M3 (Benzoic Acid Metabolite) [extracellular space] | several | - | - | -
Glucuronate transport in via proton symport M2 Glucuronide | M2 Glucuronide [extracellular space] + proton [extracellular space] => M2 Glucuronide [cytosol] + proton [cytosol] | several | - | - | -
beta-glucuronidase reaction product export Gemfibrozil M2 (Benzyl Alcohol Metabolite) | Gemfibrozil M2 (Benzyl Alcohol Metabolite) [cytosol] => Gemfibrozil M2 (Benzyl Alcohol Metabolite) [extracellular space] | several | - | - | -
Glucuronate transport in via proton symport M1 Glucuronide | M1 Glucuronide [extracellular space] + proton [extracellular space] => M1 Glucuronide [cytosol] + proton [cytosol] | several | - | - | -
beta-glucuronidase reaction product export Gemfibrozil M1 (4-Ring Hydroxylated Metabolite) | Gemfibrozil M1 (4-Ring Hydroxylated Metabolite) [cytosol] => Gemfibrozil M1 (4-Ring Hydroxylated Metabolite) [extracellular space] | several | - | - | -
beta-glucuronidase reaction product export Gemfibrozil | Gemfibrozil [cytosol] => Gemfibrozil [extracellular space] | several | - | - | -
Glucuronate transport in via proton symport glucuronide-thiomethyl-acetaminophen conjugate | glucuronide-thiomethyl-acetaminophen conjugate [extracellular space] + proton [extracellular space] => glucuronide-thiomethyl-acetaminophen conjugate [cytosol] + proton [cytosol] | several | - | - | -
H2O Transport via Diffusion | Water [extracellular space] <=> Water [cytosol] | several | - | - | -
Heme transport via ABC system | ATP [cytosol] + Water [cytosol] + Protoheme [extracellular space] => ADP [cytosol] + proton [cytosol] + Protoheme [cytosol] + hydrogenphosphate [cytosol] | several | 3.6.3.41 | - | -
Mercury (Hg+2) ABC transporter | ATP [cytosol] + Water [cytosol] + Hg2+ [cytosol] => ADP [cytosol] + proton [cytosol] + Hg2+ [extracellular space] + hydrogenphosphate [cytosol] | several | - | SAG0051_RS114075 or SAG0051_RS114100 or SAG0051_RS114065 | -
Transport of L-Histidine by Y+ Transporter | L-histidine [cytosol] <=> L-histidine [extracellular space] | several | - | 1154807.3.970_16.peg | -
Hydroxymethylpyrimidine transport via ABC | 4-Amino-5-hydroxymethyl-2-methylpyrimidine [extracellular space] + ATP [cytosol] + Water [cytosol] => 4-Amino-5-hydroxymethyl-2-methylpyrimidine [cytosol] + ADP [cytosol] + proton [cytosol] + hydrogenphosphate [cytosol] | several | - | 1154807.3.1516.peg | -
Glucuronate transport in via proton symport Hesperetin 3 7-Diglucuronide | proton [extracellular space] + Hesperetin 3,7-Diglucuronide [extracellular space] => proton [cytosol] + Hesperetin 3,7-Diglucuronide [cytosol] | several | - | - | -
Glucuronate transport in via proton symport Hesperetin 3-O-Glucuronide 7-Sulfate | proton [extracellular space] + Hesperetin 3-O-Glucuronide 7-Sulfate [extracellular space] => proton [cytosol] + Hesperetin 3-O-Glucuronide 7-Sulfate [cytosol] | several | - | - | -
beta-glucuronidase reaction product export Hesperetin 3-O-Sulfate | Hesperetin 3-O-Sulfate [cytosol] => Hesperetin 3-O-Sulfate [extracellular space] | several | - | - | -
Glucuronate transport in via proton symport Hesperetin 7-O-Glucuronide 3-Sulfate | proton [extracellular space] + Hesperetin 7-O-Glucuronide 3-Sulfate [extracellular space] => proton [cytosol] + Hesperetin 7-O-Glucuronide 3-Sulfate [cytosol] | several | - | - | -
beta-glucuronidase reaction product export Hesperetin 7-O-Sulfate | Hesperetin 7-O-Sulfate [cytosol] => Hesperetin 7-O-Sulfate [extracellular space] | several | - | - | -
beta-glucuronidase reaction product export Hesperetin | Hesperetin [cytosol] => Hesperetin [extracellular space] | several | - | - | -
Glucuronate transport in via proton symport ibuprofen acyl glucuronide | proton [extracellular space] + ibuprofen acyl glucuronide [extracellular space] => proton [cytosol] + ibuprofen acyl glucuronide [cytosol] | several | - | - | -
beta-glucuronidase reaction product export ibuprofen-S | ibuprofen-S [cytosol] => ibuprofen-S [extracellular space] | several | - | - | -
L-isoleucine transport via ABC system | ATP [cytosol] + Water [cytosol] + L-isoleucine [extracellular space] => ADP [cytosol] + proton [cytosol] + L-isoleucine [cytosol] + hydrogenphosphate [cytosol] | several | - | 1154807.3.928_22.peg or 1154807.3.929_23.peg or 1154807.3.930_26.peg or 1154807.3.931_25.peg or 1154807.3.932_24.peg | -
Transport of L-Isoleucine  via Diffusion | L-isoleucine [extracellular space] <=> L-isoleucine [cytosol] | several | - | 1154807.3.1742_29.peg | -
L isoleucine transport in via proton symport | proton [extracellular space] + L-isoleucine [extracellular space] => proton [cytosol] + L-isoleucine [cytosol] | several | - | SAG0051_RS113180 or SAG0051_RS117830 | -
Transport of L-Isoleucine  via Sodium Symport | L-isoleucine [extracellular space] + Sodium [extracellular space] => L-isoleucine [cytosol] + Sodium [cytosol] | several | - | 1154807.3.877_27.peg | -
Glucuronate transport in via proton symport Indomethacin Glucuronide | proton [extracellular space] + Indomethacin Glucuronide [extracellular space] => proton [cytosol] + Indomethacin Glucuronide [cytosol] | several | - | - | -
beta-glucuronidase reaction product export Indomethacin | Indomethacin [cytosol] => Indomethacin [extracellular space] | several | - | - | -
Glucuronate transport in via proton symport Indanyl Glucuronide M1 | proton [extracellular space] + Indanyl Glucuronide M1 [extracellular space] => proton [cytosol] + Indanyl Glucuronide M1 [cytosol] | several | - | - | -
beta-glucuronidase reaction product export Indinavir | Indinavir [cytosol] => Indinavir [extracellular space] | several | - | - | -
Glucuronate transport in via proton symport Isosorbide 5-Mononitrate 2-Beta-D-Glucuronide | proton [extracellular space] + Isosorbide 5-Mononitrate 2-Beta-D-Glucuronide [extracellular space] => proton [cytosol] + Isosorbide 5-Mononitrate 2-Beta-D-Glucuronide [cytosol] | several | - | - | -
beta-glucuronidase reaction product export Isosorbide 5-Mononitrate | Isosorbide 5-Mononitrate [cytosol] => Isosorbide 5-Mononitrate [extracellular space] | several | - | - | -
Glucuronate transport in via proton symport Ketoprofen Glucuronide | proton [extracellular space] + Ketoprofen Glucuronide [extracellular space] => proton [cytosol] + Ketoprofen Glucuronide [cytosol] | several | - | - | -
beta-glucuronidase reaction product export Ketoprofen (2-(3-Benzoylphenyl)Propionic Acid) | Ketoprofen (2-(3-Benzoylphenyl)Propionic Acid) [cytosol] => Ketoprofen (2-(3-Benzoylphenyl)Propionic Acid) [extracellular space] | several | - | - | -
L-leucine transport via ABC system | ATP [cytosol] + Water [cytosol] + L-leucine [extracellular space] => ADP [cytosol] + proton [cytosol] + L-leucine [cytosol] + hydrogenphosphate [cytosol] | several | - | 1154807.3.928_22.peg or 1154807.3.929_23.peg or 1154807.3.930_26.peg or 1154807.3.931_25.peg or 1154807.3.932_24.peg | -
L-leucine reversible transport via proton symport | proton [extracellular space] + L-leucine [extracellular space] <=> proton [cytosol] + L-leucine [cytosol] | several | - | SAG0051_RS113180 or SAG0051_RS117830 | -
Transport of L-Leucine via Sodium Symport | L-leucine [extracellular space] + Sodium [extracellular space] => L-leucine [cytosol] + Sodium [cytosol] | several | - | 1154807.3.877_27.peg | -
beta-glucuronidase reaction product export Losartan-E3174/ losartan-M6 | Losartan-E3174/ losartan-M6 [cytosol] => Losartan-E3174/ losartan-M6 [extracellular space] | several | - | - | -
Glucuronate transport in via proton symport Losartan-N1-glucuronide | proton [extracellular space] + Losartan-N1-glucuronide [extracellular space] => proton [cytosol] + Losartan-N1-glucuronide [cytosol] | several | - | - | -
Glucuronate transport in via proton symport Losartan-M4 (glucuronide derivative) | proton [extracellular space] + Losartan-M4 (glucuronide derivative) [extracellular space] => proton [cytosol] + Losartan-M4 (glucuronide derivative) [cytosol] | several | - | - | -
Glucuronate transport in via proton symport Losartan-N2-glucuronide / Losartan-M7 | proton [extracellular space] + Losartan-N2-glucuronide / Losartan-M7 [extracellular space] => proton [cytosol] + Losartan-N2-glucuronide / Losartan-M7 [cytosol] | several | - | - | -
beta-glucuronidase reaction product export Losartan | Losartan [cytosol] => Losartan [extracellular space] | several | - | - | -
L-lysine reversible transport via proton symport | proton [extracellular space] + L-lysine [extracellular space] <=> proton [cytosol] + L-lysine [cytosol] | several | - | 1154807.3.1548_25.peg | -
L-Lactate Reversible Transport via Proton Symport | proton [extracellular space] + L-lactate [extracellular space] <=> proton [cytosol] + L-lactate [cytosol] | several | - | - | -
maltohexaose transport via ABC system | ATP [cytosol] + Water [cytosol] + Maltohexaose [extracellular space] => ADP [cytosol] + proton [cytosol] + Maltohexaose [cytosol] + hydrogenphosphate [cytosol] | several | - | SAG0051_RS117195 or SAG0051_RS117200 or SAG0051_RS117190 | -
Maltotriose transport via ABC system | ATP [cytosol] + Water [cytosol] + maltotriose [extracellular space] => ADP [cytosol] + proton [cytosol] + maltotriose [cytosol] + hydrogenphosphate [cytosol] | several | 3.6.3 | SAG0051_RS117190 and SAG0051_RS117200 and unknown gene and SAG0051_RS117195 | -
maltose transport via ABC system | ATP [cytosol] + Water [cytosol] + Maltose [extracellular space] => ADP [cytosol] + proton [cytosol] + Maltose [cytosol] + hydrogenphosphate [cytosol] | several | 3.6.3.19 | SAG0051_RS119535 or (SAG0051_RS117195 and SAG0051_RS117190 and SAG0051_RS117200) | -
maltose transport via PEP:Pyr PTS | Maltose [extracellular space] + Phosphoenolpyruvate [cytosol] => Maltose 6-phosphate [cytosol] + Pyruvate [cytosol] | several | - | unknown gene and SAG0051_RS113290 and SAG0051_RS118735 and SAG0051_RS113290 | -
D-mannose transport via PEP:Pyr PTS | D-Mannose [extracellular space] + Phosphoenolpyruvate [cytosol] => D-Mannose 6-phosphate [cytosol] + Pyruvate [cytosol] | several | - | (SAG0051_RS119425 or SAG0051_RS114420) or (SAG0051_RS114410 and SAG0051_RS114415 and SAG0051_RS118735 and SAG0051_RS114410 and unknown gene) | -
Glucuronate transport in via proton symport Midazolam-glucuronide | proton [extracellular space] + Midazolam-Glucuronide [extracellular space] => proton [cytosol] + Midazolam-Glucuronide [cytosol] | several | - | - | -
Glucuronate transport in via proton symport Midazolam Glucuronide | proton [extracellular space] + Midazolam Glucuronide [extracellular space] => proton [cytosol] + Midazolam Glucuronide [cytosol] | several | - | - | -
beta-glucuronidase reaction product export Midazolam | Midazolam [cytosol] => Midazolam [extracellular space] | several | - | - | -
L-methionyl-L-alanine transport via ABC system | ATP [cytosol] + Water [cytosol] + L-methionyl-L-alanine [extracellular space] => ADP [cytosol] + proton [cytosol] + L-methionyl-L-alanine [cytosol] + hydrogenphosphate [cytosol] | several | - | SAG0051_RS114535 or (SAG0051_RS117515 or SAG0051_RS114545) or (SAG0051_RS114540 or SAG0051_RS117510) or (SAG0051_RS114555 or SAG0051_RS112640) | -
D-methionine transport via ABC system | ATP [cytosol] + Water [cytosol] + D-Methionine [extracellular space] => ADP [cytosol] + proton [cytosol] + D-Methionine [cytosol] + hydrogenphosphate [cytosol] | several | - | (SAG0051_RS112600 or SAG0051_RS112145 or SAG0051_RS117855) and unknown gene and (SAG0051_RS112140 or SAG0051_RS117840) | -
L-methionine S-oxide transport via ABC system | ATP [cytosol] + Water [cytosol] + L-Methionine Sulfoxide [extracellular space] => ADP [cytosol] + proton [cytosol] + L-Methionine Sulfoxide [cytosol] + hydrogenphosphate [cytosol] | several | - | (SAG0051_RS112140 or SAG0051_RS117840) and (SAG0051_RS112600 or SAG0051_RS112145 or SAG0051_RS117855) and unknown gene | -
L-methionine R-oxide transport via ABC system | ATP [cytosol] + Water [cytosol] + L-methionine-R-sulfoxide [extracellular space] => ADP [cytosol] + proton [cytosol] + L-methionine-R-sulfoxide [cytosol] + hydrogenphosphate [cytosol] | several | - | (SAG0051_RS117840 or SAG0051_RS112140) and unknown gene and (SAG0051_RS112600 or SAG0051_RS112145 or SAG0051_RS117855) | -
L-methionine transport via ABC system | ATP [cytosol] + Water [cytosol] + L-methionine [extracellular space] => ADP [cytosol] + proton [cytosol] + L-methionine [cytosol] + hydrogenphosphate [cytosol] | several | - | 1154807.3.1487_23.peg or 1154807.3.184_23.peg or 1154807.3.49_23.peg or 1154807.3.879_26.peg or 1154807.3.881_28.peg | -
Glucuronate transport in via proton symport Misonidazole Glucuronide | proton [extracellular space] + Misonidazole Glucuronide [extracellular space] => proton [cytosol] + Misonidazole Glucuronide [cytosol] | several | - | - | -
beta-glucuronidase reaction product export Misonidazole | Misonidazole [cytosol] => Misonidazole [extracellular space] | several | - | - | -
Menaquinone secretion (menaquinone 7) | Menaquinone 7 [extracellular space] => Menaquinone 7 [cytosol] | several | - | - | -
mannitol transport via PEP:Pyr PTS | D-Mannitol [extracellular space] + Phosphoenolpyruvate [cytosol] => D-Mannitol 1-phosphate [cytosol] + Pyruvate [cytosol] | several | - | unknown genes and SAG0051_RS118735 | -
manganese transport via ABC system | ATP [cytosol] + Water [cytosol] + Mn2+ [extracellular space] => ADP [cytosol] + proton [cytosol] + Mn2+ [cytosol] + hydrogenphosphate [cytosol] | several | 3.6.3.35 | SAG0051_RS113080 and SAG0051_RS113090 and unknown gene and SAG0051_RS113085 | -
manganese transport in via proton symport | proton [extracellular space] + Mn2+ [extracellular space] => proton [cytosol] + Mn2+ [cytosol] | several | - | SAG0051_RS111995 or SAG0051_RS113535 | -
Glucuronate transport in via proton symport Morphine 3-Glucuronide | proton [extracellular space] + Morphine 3-Glucuronide [extracellular space] => proton [cytosol] + Morphine 3-Glucuronide [cytosol] | several | - | - | -
Glucuronate transport in via proton symport Morphine 6-Glucuronide | proton [extracellular space] + Morphine 6-Glucuronide [extracellular space] => proton [cytosol] + Morphine 6-Glucuronide [cytosol] | several | - | - | -
beta-glucuronidase reaction product export Morphine | Morphine [cytosol] => Morphine [extracellular space] | several | - | - | -
Glucuronate transport in via proton symport Metronidazole Beta-D-Glucuronide | proton [extracellular space] + Metronidazole Beta-D-Glucuronide [extracellular space] => proton [cytosol] + Metronidazole Beta-D-Glucuronide [cytosol] | several | - | - | -
beta-glucuronidase reaction product export Metronidazole | Metronidazole [cytosol] => Metronidazole [extracellular space] | several | - | - | -
Nicotinic acid transport in via ABC transporter | ATP [cytosol] + Water [cytosol] + Nicotinate [extracellular space] => ADP [cytosol] + proton [cytosol] + Nicotinate [cytosol] + hydrogenphosphate [cytosol] | several | - | 1154807.3.909.peg | -

Subsystem: Transport, extracellular